A KEGG organism pathway
Organism: Methanobacterium sp. ERen5 (Prokaryotes > Archaea > Methanobacteriota > Methanobacterium)
Projected from a reference pathway through KEGG orthologs, so not all of it need apply to this organism.

Reaction sequence 1 (genes listed for only part of it)
(1) 2-Oxoglutarate + Enzyme N6-(lipoyl)lysine => [Dihydrolipoyllysine-residue succinyltransferase] S-succinyldihydrolipoyllysine. Reaction R00621 then R03316 or R01700. No gene is listed for this step.
(2) [Dihydrolipoyllysine-residue succinyltransferase] S-succinyldihydrolipoyllysine <=> Succinyl-CoA + Enzyme N6-(dihydrolipoyl)lysine. Reaction R02570. No gene is listed for this step.
(3) Enzyme N6-(dihydrolipoyl)lysine <=> Enzyme N6-(lipoyl)lysine. Enzyme N6-(dihydrolipoyl)lysine + NAD+ <=> Enzyme N6-(lipoyl)lysine + NADH + H+ (R07618, EC 1.8.1.4). Catalysed by dihydrolipoyl dehydrogenase: NKF70_09835.
- Alternative to steps 1-2: 2-Oxoglutarate <=> Succinyl-CoA. 2 Reduced ferredoxin + Succinyl-CoA + CO2 + 2 H+ <=> 2 Oxidized ferredoxin + 2-Oxoglutarate + CoA (R01197, EC 1.2.7.11, 1.2.7.3). Catalysed by 2-oxoglutarate/2-oxoacid ferredoxin oxidoreductase subunit alpha: NKF70_07610, NKF70_07830, NKF70_13220; 2-oxoglutarate/2-oxoacid ferredoxin oxidoreductase subunit beta: NKF70_07615, NKF70_07835, NKF70_13215; 2-oxoglutarate ferredoxin oxidoreductase subunit delta: NKF70_07825; 2-oxoglutarate ferredoxin oxidoreductase subunit gamma: NKF70_07840.
(4) Succinyl-CoA <=> Succinate. ATP + Succinate + CoA <=> ADP + Orthophosphate + Succinyl-CoA (R00405, EC 6.2.1.5). Catalysed by succinyl-CoA synthetase alpha subunit: sucD (NKF70_03545).
(5) Succinate <=> Fumarate. Quinone + Succinate <=> Hydroquinone + Fumarate (R02164, EC 1.3.5.1). Catalysed by succinate dehydrogenase flavoprotein subunit: NKF70_09430; succinate dehydrogenase iron-sulfur subunit: NKF70_09435.
(6) Fumarate <=> (S)-Malate. (S)-Malate <=> Fumarate + H2O (R01082, EC 4.2.1.2). Catalysed by fumarate hydratase subunit alpha: NKF70_04850; fumarate hydratase subunit beta: NKF70_02905, NKF70_05085.
(7) (S)-Malate <=> Oxaloacetate. (S)-Malate + NAD+ <=> Oxaloacetate + NADH + H+ (R00342, EC 1.1.1.37). Catalysed by malate dehydrogenase: NKF70_03795.

Further reactions
- Pyruvate <=> Acetyl-CoA. 2 Reduced ferredoxin + Acetyl-CoA + CO2 + 2 H+ <=> 2 Oxidized ferredoxin + Pyruvate + CoA (R01196, EC 1.2.7.1, 1.2.7.11). Catalysed by pyruvate ferredoxin oxidoreductase alpha subunit: porA (NKF70_04500); pyruvate ferredoxin oxidoreductase beta subunit: porB (NKF70_04505); pyruvate ferredoxin oxidoreductase delta subunit: porD (NKF70_04495); pyruvate ferredoxin oxidoreductase gamma subunit: porC (NKF70_04490); 2-oxoglutarate/2-oxoacid ferredoxin oxidoreductase subunit alpha: NKF70_07610, NKF70_07830, NKF70_13220; 2-oxoglutarate/2-oxoacid ferredoxin oxidoreductase subunit beta: NKF70_07615, NKF70_07835, NKF70_13215.
- Pyruvate => Oxaloacetate. ATP + Pyruvate + HCO3- <=> ADP + Orthophosphate + Oxaloacetate (R00344, EC 6.4.1.1). Catalysed by pyruvate carboxylase subunit A: NKF70_02790; pyruvate carboxylase subunit B: oadA (NKF70_05015).

This pathway is Citrate cycle (TCA cycle) - Methanobacterium sp. ERen5.
KEGG pathway meer00020
Class: Metabolism > Carbohydrate metabolism

The citrate cycle (TCA cycle, Krebs cycle) is an important aerobic pathway for the final steps of the oxidation of carbohydrates and fatty acids. The cycle starts with acetyl-CoA, the activated form of acetate, derived from glycolysis and pyruvate oxidation for carbohydrates and from beta oxidation of fatty acids. The two-carbon acetyl group in acetyl-CoA is transferred to the four-carbon compound of oxaloacetate to form the six-carbon compound of citrate. In a series of reactions two carbons in citrate are oxidized to CO2 and the reaction pathway supplies NADH for use in the oxidative phosphorylation and other metabolic processes. The pathway also supplies important precursor metabolites including 2-oxoglutarate. At the end of the cycle the remaining four-carbon part is transformed back to oxaloacetate. According to the genome sequence data, many organisms seem to lack genes for the full cycle, but contain genes for specific segments.

Modules complete in this genome
- Pyruvate oxidation, pyruvate => acetyl-CoA (M00307)
